33036.3 (emmamglass/ProbioticsAndWomensHealth): Valine, leucine and isoleucine degradation
Organism: Anaerococcus tetradius
9 reactions and 5 genes.
The model file names no subsystems; reactions are grouped by the subsystem or pathway that their identifiers have in BiGG, VMH, KEGG or MetaCyc, so a group may be only a fragment of its pathway.
Identifiers like aji:C0Z10_00590 are KEGG genes, often of other species, which seem to stand in for this genome's matching genes.

reaction | equation | compartment | EC | gene rule | PMID
rxn35548_c: Methylmalonate-Semialdehyde Dehydrogenase (Acylating) | (2S)-2-methyl-3-oxopropanoate + NAD + CoA <-> NADH + CO2 + Propionyl-CoA | cytosol | 1.2.1.27 | aji:C0Z10_00590 | -
rxn38055_c: Valine Transaminase | L-Valine + 2-Oxoglutarate <-> 3-Methyl-2-oxobutanoate + L-Glutamate | cytosol | 2.6.1.42, 2.6.1.6 | erm:EYR00_07985 | -
rxn38053_c: Isoleucine Transaminase | L-Isoleucine + 2-Oxoglutarate <-> 3MOP + L-Glutamate | cytosol | 2.6.1.42 | erm:EYR00_07985 | -
rxn38054_c: BRANCHED-CHAINAMINOTRANSFERLEU-RXN | L-Leucine + 2-Oxoglutarate <-> 4MOP + L-Glutamate | cytosol | 2.6.1.42, 2.6.1.6, 2.6.1.67 | erm:EYR00_07985 | -
rxn32720_c: (S)-Methylmalonate semialdehyde:NAD+ oxidoreductase | H2O + NAD + 3-Oxo-2-methylpropanoate <-> Methylmalonate + NADH + 2 H+ | cytosol | 1.2.1.3 | apr:Apre_1244 or apr:Apre_0503 | -
rxn02949_c: (S)-3-Hydroxyisobutyryl-CoA hydro-lyase | Methacrylyl-CoA + H2O <-> (S)-3-Hydroxyisobutyryl-CoA | cytosol | 4.2.1.17 | naf:GQ61_04005 | -
rxn35541_c: Enoyl-Coa Hydratase, 3-Hydroxyisovaleryl-Coa Forming | Dimethylacryloyl-CoA + H2O <-> 3-Hydroxyisovaleryl-CoA | cytosol | 4.2.1.17 | naf:GQ61_04005 | -
rxn37861_c: Unsaturated Acyl-Coa Hydratase | 2-methyl-3-hydroxy-butyryl-CoA <-> Tiglyl-CoA + H2O | cytosol | 4.2.1.17 | naf:GQ61_04005 | -
rxn39449_c: L-Alanine:3-Oxopropanoate Aminotransferase | L-Alanine + (2S)-2-methyl-3-oxopropanoate <-> Pyruvate + L-3-Amino-isobutyrate | cytosol | - | - | -